One subsystem of Microbacterium_sp__Leaf347_SEED_model (roschlec/phdproject), a genome-scale metabolic model of Microbacterium sp. Leaf347: 48 reactions and 39 genes.
The model file names no subsystems; reactions are grouped by the subsystem or pathway that their identifiers have in BiGG, VMH, KEGG or MetaCyc, so a group may be only a fragment of its pathway.

1. ATP:CMP phosphotransferase, EC 2.7.4.14, 2.7.4.25
   ATP + CMP + H+ ⇌ ADP + CDP  (cytosol_0)
   Genes: fig|1736347.4.peg.1798

2. 2'-Deoxycytidine diphosphate:oxidized-thioredoxin 2'-oxidoreductase, EC 1.17.4.1
   CDP + trdrd → H2O + dCDP + trdox  (cytosol_0)
   Genes: fig|1736347.4.peg.1289 and fig|1736347.4.peg.1288 and (fig|1736347.4.peg.1035 or fig|1736347.4.peg.1290)

3. ATP dCDP phosphotransferase, EC 2.7.4.6
   ATP + dCDP ⇌ ADP + dCTP  (cytosol_0)
   Genes: fig|1736347.4.peg.256

4. dCTP aminohydrolase, EC 3.5.4.13
   H2O + H+ + dCTP → NH3 + dUTP  (cytosol_0)
   Genes: fig|1736347.4.peg.968

5. ATP dUDP phosphotransferase, EC 2.7.4.6
   ATP + dUDP ⇌ ADP + dUTP  (cytosol_0)
   Genes: fig|1736347.4.peg.256

6. dUTP nucleotidohydrolase, EC 3.6.1.19, 3.6.1.23
   H2O + dUTP → PPi + 2 H+ + dUMP  (cytosol_0)
   Genes: fig|1736347.4.peg.166 or (fig|1736347.4.peg.1610 or fig|1736347.4.peg.49)

7. ATP:deoxyuridine 5'-phosphotransferase, EC 2.7.1.21
   ATP + Deoxyuridine ⇌ ADP + H+ + dUMP  (cytosol_0)
   Genes: fig|1736347.4.peg.1495

8. dCTP aminohydrolase (dUMP-forming), EC 3.5.4.30
   2 H2O + dCTP ⇌ PPi + NH3 + H+ + dUMP  (cytosol_0)
   Genes: fig|1736347.4.peg.422

9. ATP dUMP phosphotransferase, EC 2.7.4.4, 2.7.4.9
   ATP + H+ + dUMP ⇌ ADP + dUDP  (cytosol_0)
   Genes: fig|1736347.4.peg.98

10. 2 Deoxyuridine 5 monophosphate phosphohydrolase, EC 3.1.3.5
   H2O + dUMP → Phosphate + Deoxyuridine  (cytosol_0)
   Genes: fig|1736347.4.peg.1753 or fig|1736347.4.peg.1750

11. ATP dCMP phosphotransferase, EC 2.7.4.14, 2.7.4.25
   ATP + H+ + dCMP ⇌ ADP + dCDP  (cytosol_0)
   Genes: fig|1736347.4.peg.1798

12. NADPH oxidized thioredoxin oxidoreductase, EC 1.6.4.5, 1.8.1.9
   NADPH + H+ + trdox ⇌ NADP + trdrd  (cytosol_0)
   Genes: fig|1736347.4.peg.2018 or fig|1736347.4.peg.688

13. 2 Deoxyuridine 5 diphosphate oxidized thioredoxin 2 oxidoreductase, EC 1.17.4.1
   UDP + trdrd → H2O + dUDP + trdox  (cytosol_0)
   Genes: fig|1736347.4.peg.1288 and (fig|1736347.4.peg.1290 or fig|1736347.4.peg.1035) and fig|1736347.4.peg.1289

14. ATP CDP phosphotransferase, EC 2.7.4.6
   ATP + CDP ⇌ ADP + CTP  (cytosol_0)
   Genes: fig|1736347.4.peg.256

15. UTP:ammonia ligase(ADP-forming), EC 6.3.4.2
   ATP + NH3 + UTP ⇌ ADP + Phosphate + CTP + 2 H+  (cytosol_0)
   Genes: fig|1736347.4.peg.1806 or fig|1736347.4.peg.2080

16. CTP aminohydrolase, EC 3.5.4.13
   H2O + CTP + H+ → NH3 + UTP  (cytosol_0)
   Genes: fig|1736347.4.peg.968

17. UTP L glutamine amido ligase ADP forming, EC 6.3.4.2
   H2O + ATP + L-Glutamine + UTP → ADP + Phosphate + L-Glutamate + CTP + 2 H+  (cytosol_0)
   Genes: fig|1736347.4.peg.1806 or fig|1736347.4.peg.2080

18. UTP:cytidine 5'-phosphotransferase, EC 2.7.1.48
   UTP + Cytidine ⇌ UDP + CMP + H+  (cytosol_0)
   Genes: fig|1736347.4.peg.1917

19. ATP UDP phosphotransferase, EC 2.7.4.6
   ATP + UDP ⇌ ADP + UTP  (cytosol_0)
   Genes: fig|1736347.4.peg.256

20. 2'-Deoxycytidine 5'-monophosphate phosphohydrolase, EC 3.1.3.-, 3.1.3.5
   H2O + dCMP → Phosphate + Deoxycytidine  (cytosol_0)
   Genes: fig|1736347.4.peg.1753 or fig|1736347.4.peg.1750

21. Deoxycytidine aminohydrolase, EC 3.5.4.14, 3.5.4.5
   H2O + H+ + Deoxycytidine → NH3 + Deoxyuridine  (cytosol_0)
   Genes: fig|1736347.4.peg.422 or fig|1736347.4.peg.375

22. Cytosine aminohydrolase, EC 3.5.4.1
   H2O + H+ + Cytosine → NH3 + Uracil  (cytosol_0)
   Genes: fig|1736347.4.peg.2470

23. uracil hydro lyase adding D ribose 5 phosphatepseudouridine 5 phosphate forming, EC 3.2.-.-, 4.2.1.70
   Uracil + ribose-5-phosphate → H2O + Pseudouridine 5'-phosphate  (cytosol_0)
   Genes: (fig|1736347.4.peg.1916 and fig|1736347.4.peg.489) or (unknown gene and fig|1736347.4.peg.2734 and unknown genes and fig|1736347.4.peg.1800)

24. UMP diphosphate phospho alpha D ribosyltransferase, EC 2.4.2.9
   Uracil + PRPP → PPi + H+ + UMP  (cytosol_0)
   Genes: fig|1736347.4.peg.103 and (fig|1736347.4.peg.1579 or fig|1736347.4.peg.103)

25. Uridine 5'-monophosphate phosphohydrolase, EC 3.1.3.5
   H2O + UMP → Phosphate + Uridine  (cytosol_0)
   Genes: fig|1736347.4.peg.1750 or fig|1736347.4.peg.1753

26. Uridine phosphate alpha D ribosyltransferase, EC 2.4.2.2, 2.4.2.3
   Phosphate + Uridine ⇌ Uracil + Ribose 1-phosphate  (cytosol_0)
   Genes: fig|1736347.4.peg.2136

27. GTP:uridine 5'-phosphotransferase, EC 2.7.1.48
   GTP + Uridine ⇌ GDP + H+ + UMP  (cytosol_0)
   Genes: fig|1736347.4.peg.1917

28. ATP UMP phosphotransferase, EC 2.7.4.14, 2.7.4.22, 2.7.4.4
   ATP + H+ + UMP ⇌ ADP + UDP  (cytosol_0)
   Genes: fig|1736347.4.peg.1069 or fig|1736347.4.peg.98

29. ATP:uridine 5'-phosphotransferase, EC 2.7.1.48
   ATP + Uridine ⇌ ADP + H+ + UMP  (cytosol_0)
   Genes: fig|1736347.4.peg.1917

30. ITP:uridine 5'-phosphotransferase, EC 2.7.1.48
   ITP + Uridine ⇌ H+ + IDP + UMP  (cytosol_0)
   Genes: fig|1736347.4.peg.1917

31. ITP:cytidine 5'-phosphotransferase, EC 2.7.1.48
   ITP + Cytidine ⇌ CMP + H+ + IDP  (cytosol_0)
   Genes: fig|1736347.4.peg.1798

32. Orotidine 5 phosphate diphosphate phospho alpha D ribosyl transferase, EC 2.4.2.10
   PRPP + Orotate → PPi + H+ + Orotidylic acid  (cytosol_0)
   Genes: fig|1736347.4.peg.818 or fig|1736347.4.peg.2164

33. orotidine 5 phosphate carboxy lyase UMP forming, EC 4.1.1.23
   H+ + Orotidylic acid → CO2 + UMP  (cytosol_0)
   Genes: fig|1736347.4.peg.99

34. (S)-Dihydroorotate amidohydrolase, EC 3.5.2.3
   H2O + S-Dihydroorotate ⇌ H+ + N-Carbamoyl-L-aspartate  (cytosol_0)
   Genes: fig|1736347.4.peg.102

35. Cytidine-5'-monophosphate phosphohydrolase, EC 3.1.3.5, 3.1.3.91
   H2O + CMP → Phosphate + Cytidine  (cytosol_0)
   Genes: fig|1736347.4.peg.1750 or fig|1736347.4.peg.1753

36. GTP:cytidine 5'-phosphotransferase, EC 2.7.1.-, 2.7.1.48
   GTP + Cytidine ⇌ GDP + CMP + H+  (cytosol_0)
   Genes: fig|1736347.4.peg.1917

37. ATP:cytidine 5'-phosphotransferase, EC 2.7.1.-, 2.7.1.213, 2.7.1.48
   ATP + Cytidine ⇌ ADP + CMP + H+  (cytosol_0)
   Genes: fig|1736347.4.peg.1917

38. Cytidine aminohydrolase, EC 3.5.4.5
   H2O + H+ + Cytidine → NH3 + Uridine  (cytosol_0)
   Genes: fig|1736347.4.peg.422 or fig|1736347.4.peg.375

39. 5-Methylcytosine aminohydrolase, EC 3.5.4.1
   H2O + H+ + 5-Methylcytosine → NH3 + Thymine  (cytosol_0)
   Genes: fig|1736347.4.peg.2470

40. thymidine phosphate deoxy alpha D ribosyltransferase, EC 2.4.2.2, 2.4.2.4
   Phosphate + Thymidine ⇌ Thymine + deoxyribose-1-phosphate  (cytosol_0)
   Genes: fig|1736347.4.peg.423

41. hydrogen carbonate L glutamine amido ligase ADP forming carbamate phosphorylating, EC 6.3.5.5
   H2O + 2 ATP + L-Glutamine + H2CO3 → 2 ADP + Phosphate + L-Glutamate + 2 H+ + Carbamoylphosphate  (cytosol_0)
   Genes: fig|1736347.4.peg.100 and fig|1736347.4.peg.101

42. Carbamoyl-phosphate:L-aspartate carbamoyltransferase, EC 2.1.3.2
   Carbamoylphosphate + L-Aspartate → N-Carbamoyl-L-aspartate + H+ + Phosphate  (cytosol_0)
   Genes: unknown gene

43. 5,6-Dihydrouracil amidohydrolase, EC 3.5.2.2
   H2O + Hydrouracil → H+ + 3-Ureidopropanoate  (cytosol_0)
   Genes: fig|1736347.4.peg.576

44. 5,6-Dihydrothymine amidohydrolase, EC 3.5.2.2
   H2O + Dihydrothymine → H+ + 3-Ureidoisobutyrate  (cytosol_0)
   Genes: fig|1736347.4.peg.576

45. Thymidylate 5'-phosphohydrolase, EC 3.1.3.35, 3.1.3.5
   H2O + dTMP → Phosphate + Thymidine  (cytosol_0)
   Genes: fig|1736347.4.peg.1750 or fig|1736347.4.peg.1753

46. ATP:thymidine 5'-phosphotransferase, EC 2.7.1.21
   ATP + Thymidine ⇌ ADP + H+ + dTMP  (cytosol_0)
   Genes: fig|1736347.4.peg.1495

47. ATP:dTMP phosphotransferase, EC 2.7.4.12, 2.7.4.13, 2.7.4.9
   ATP + H+ + dTMP ⇌ ADP + dTDP  (cytosol_0)
   Genes: fig|1736347.4.peg.1455

48. ATP dTDP phosphotransferase, EC 2.7.4.6
   ATP + dTDP ⇌ ADP + TTP  (cytosol_0)
   Genes: fig|1736347.4.peg.256

Genes: fig|1736347.4.peg.1798, fig|1736347.4.peg.256, fig|1736347.4.peg.1753, fig|1736347.4.peg.1750, fig|1736347.4.peg.99, fig|1736347.4.peg.2470, fig|1736347.4.peg.818, fig|1736347.4.peg.2164, fig|1736347.4.peg.102, fig|1736347.4.peg.1917, fig|1736347.4.peg.423, fig|1736347.4.peg.1495, fig|1736347.4.peg.1916, fig|1736347.4.peg.489, fig|1736347.4.peg.2734, fig|1736347.4.peg.1800, fig|1736347.4.peg.103, fig|1736347.4.peg.1579, fig|1736347.4.peg.1806, fig|1736347.4.peg.2080, fig|1736347.4.peg.968, fig|1736347.4.peg.100, fig|1736347.4.peg.101, fig|1736347.4.peg.422, fig|1736347.4.peg.2136, fig|1736347.4.peg.98, fig|1736347.4.peg.375, fig|1736347.4.peg.576, fig|1736347.4.peg.1289, fig|1736347.4.peg.1288, fig|1736347.4.peg.1035, fig|1736347.4.peg.1290, fig|1736347.4.peg.1069, fig|1736347.4.peg.166, fig|1736347.4.peg.1610, fig|1736347.4.peg.49, fig|1736347.4.peg.1455, fig|1736347.4.peg.2018, fig|1736347.4.peg.688

Subsystem: Pyrimidine metabolism